Nitrogen metabolism in Saccharomyces cerevisiae S288C
Subsystem of iFF708 (Sophlechim/Modelagem-in-silico-de-plataformas-microbianas-em-escala-gen-mica), a genome-scale metabolic model of Saccharomyces cerevisiae S288C. It holds 3 reactions and 2 genes.

reaction | equation | compartment | EC | gene rule | PMID
NIT2_1: Probable hydrolase NIT2 | indole-3-acetonitrile_C10H8N2 → NH3_H3N + indoleacetate_C10H9NO2 | cytosol | 3.5.-.- | NIT2 | -
DUR12_2: Allophanate hydrolase | urea-1-carboxylate_C2H4N2O3 → 2 NH3_H3N + 2 CO2_CO2 | cytosol | 3.5.1.54 | DUR12 | -
DUR12_1: Urea carboxylase | urea_CH4N2O + ATP_C10H16N5O13P3 + CO2_CO2 ⇌ urea-1-carboxylate_C2H4N2O3 + phosphate_H3O4P + ADP_C10H15N5O10P2 | cytosol | 6.3.4.6 | DUR12 | -